# Cardiolipin Biosynthesis CL(i-12:0/i-12:0/18:2(9Z,11Z)/a-25:0) (SMP0051067, PW051975)

Organism: Homo sapiens
Category: Disease

## Summary
Cardiolipin (CL) is an important component of the inner mitochondrial membrane where it constitutes about 20% of the total lipid composition. It is essential for the optimal function of numerous enzymes that are involved in mitochondrial energy metabolism. (Wikipedia) Cardiolipin biosynthesis occurs mainly in the mitochondria, but there also exists an alternative synthesis route for CDP-diacylglycerol that takes place in the endoplasmic reticulum. This second route may supplement this pathway. All membrane-localized enzymes are coloured dark green in the image. First, dihydroxyacetone phosphate (or glycerone phosphate) from glycolysis is used by the cytosolic enzyme glycerol-3-phosphate dehydrogenase [NAD(+)] to synthesize sn-glycerol 3-phosphate. Second, the mitochondrial outer membrane enzyme glycerol-3-phosphate acyltransferase esterifies an acyl-group to the sn-1 position of sn-glycerol 3-phosphate to form 1-acyl-sn-glycerol 3-phosphate (lysophosphatidic acid or LPA). Third, the enzyme 1-acyl-sn-glycerol-3-phosphate acyltransferase converts LPA into phosphatidic acid (PA or 1,2-diacyl-sn-glycerol 3-phosphate) by esterifying an acyl-group to the sn-2 position of the glycerol backbone. PA is then transferred to the inner mitochondrial membrane to continue cardiolipin synthesis. Fourth, magnesium-dependent phosphatidate cytidylyltransferase catalyzes the conversion of PA into CDP-diacylglycerol. Fifth, CDP-diacylglycerol--glycerol-3-phosphate 3-phosphatidyltransferase synthesizes phosphatidylglycerophosphate (PGP). Sixth, phosphatidylglycerophosphatase and protein-tyrosine phosphatase dephosphorylates PGP to form phosphatidylglycerol (PG). Last, cardiolipin synthase catalyzes the synthesis of cardiolipin by transferring a phosphatidyl group from a second CDP-diacylglycerol to PG. It requires a divalent metal cation cofactor. Newly synthesized cardiolipins undergo remodeling, a process carried out by the enzyme tafazzin. A mutated tafazzin gene disrupts this post-synthetic remodeling and causes Barth syndrome (BTHS), an X-linked human disease (PMID: 16973164). BTHS patients seem to lack acyl specificity and consequently, many potential cardiolipin species can exist (PMID: 16226238).

## Reactions and transport
1. NADH + Dihydroxyacetone phosphate + Hydrogen Ion => NAD + Glycerol 3-phosphate; enzyme: Glycerol-3-phosphate dehydrogenase [NAD(+)], cytoplasmic (GPD1)
2. Isododecanoyl-CoA + Glycerol 3-phosphate => Coenzyme A + LPA(i-12:0/0:0); enzyme: Glycerol-3-phosphate acyltransferase 1, mitochondrial (GPAM)
3. LPA(i-12:0/0:0) + Isododecanoyl-CoA => Coenzyme A + PA(i-12:0/i-12:0); enzyme: 1-acyl-sn-glycerol-3-phosphate acyltransferase epsilon (AGPAT5)
4. PA(i-12:0/i-12:0) + Cytidine triphosphate => Pyrophosphate + CDP-DG(i-12:0/i-12:0); enzyme: Phosphatidate cytidylyltransferase 2 (CDS2); EC 2.7.7.41
5. CDP-DG(i-12:0/i-12:0) + Glycerol 3-phosphate => Cytidine monophosphate + PGP(i-12:0/i-12:0); enzyme: CDP-diacylglycerol--glycerol-3-phosphate 3-phosphatidyltransferase, mitochondrial (PGS1); EC 2.7.8.5
6. Water + PGP(i-12:0/i-12:0) => PG(i-12:0/i-12:0) + Phosphate; enzyme: Phosphatidylglycerophosphatase and protein-tyrosine phosphatase 1 (PTPMT1)
7. PG(i-12:0/i-12:0) + CDP-DG(18:2(9Z,11Z)/a-25:0) => Cytidine monophosphate + CL(i-12:0/i-12:0/18:2(9Z,11Z)/a-25:0); enzyme: Cardiolipin synthase (CRLS1)

## Linked pathways
Glycolysis via Dihydroxyacetone phosphate

## Proteins
Phosphatidate cytidylyltransferase 2 (CDS2, O95674); Cardiolipin synthase (CRLS1, Q9UJA2); CDP-diacylglycerol--glycerol-3-phosphate 3-phosphatidyltransferase, mitochondrial (PGS1, Q32NB8); Glycerol-3-phosphate acyltransferase 1, mitochondrial (GPAM, Q9HCL2); Glycerol-3-phosphate dehydrogenase [NAD(+)], cytoplasmic (GPD1, P21695); Phosphatidylglycerophosphatase and protein-tyrosine phosphatase 1 (PTPMT1, Q8WUK0); 1-acyl-sn-glycerol-3-phosphate acyltransferase epsilon (AGPAT5, Q9NUQ2)

## Metabolites
CDP-DG(18:2(9Z,11Z)/a-25:0); CDP-DG(i-12:0/i-12:0); CL(i-12:0/i-12:0/18:2(9Z,11Z)/a-25:0); Coenzyme A; Cytidine monophosphate; Cytidine triphosphate; Dihydroxyacetone phosphate; Glycerol 3-phosphate; Hydrogen Ion; Isododecanoyl-CoA; LPA(i-12:0/0:0); NAD; NADH; PA(i-12:0/i-12:0); PG(i-12:0/i-12:0); PGP(i-12:0/i-12:0); Phosphate; Pyrophosphate; Water

## References
PMID 16678169, PMID 21173190, PMID 22409430, PMID 18238778, PMID 16460752, PMID 24549054, PMID 7772607, PMID 14702039, PMID 17974005